NADH to fumarate electron transfer in an organism or community that the file does not name
Subsystem of Prokaryote_Universal (emmamglass/reconstructor), a genome-scale metabolic model of an organism or community that the file does not name. It holds 3 reactions.
The model file names no subsystems; reactions are grouped by the subsystem or pathway that their identifiers have in BiGG, VMH, KEGG or MetaCyc, so a group may be only a fragment of its pathway.

reaction | equation | compartment | EC | gene rule | PMID
RXN0-5388 | NADH + H+ + Menaquinones <=> NAD + MQH2 | cytosol | 1.6.5.- | - | -
RXN0-5388 | NADH + H+ + Menaquinones <=> NAD + MQH2 | cytosol | 1.6.5.- | - | -
rxn47398_c | NADH [cytosol] + 5 H+ [extracellular] + Menaquinones [extracellular] <=> NAD [cytosol] + 4 H+ [cytosol] + MQH2 [cytosol] | several | - | - | -